Reactions with no subsystem in Homo sapiens (part 77 of 103)
Subsystem of ecHuman-isozyme (HanhanXioyoge/ECOMAP), a genome-scale metabolic model of Homo sapiens. It holds 23914 reactions and 2328 genes.

17629. MAR06486_EXP_12, EC 1.1.1.35, 1.3.3.6, 2.3.1.154, 2.3.1.16, 3.1.2.2, 4.2.1.17, 5.1.99.4, 6.2.1.-
   9-carboxy-alpha-chromanol + ATP + CoA + 2 H2O + NAD+ + O2 → 7-carboxy-alpha-chromanol + AMP + 2 H+ + H2O2 + NADH + PPi + propanoyl-CoA  (mitochondria)
   Genes: HADHB

17630. MAR06486_EXP_13, EC 1.1.1.35, 1.3.3.6, 2.3.1.154, 2.3.1.16, 3.1.2.2, 4.2.1.17, 5.1.99.4, 6.2.1.-
   9-carboxy-alpha-chromanol + ATP + CoA + 2 H2O + NAD+ + O2 → 7-carboxy-alpha-chromanol + AMP + 2 H+ + H2O2 + NADH + PPi + propanoyl-CoA  (mitochondria)
   Genes: HADH

17631. MAR06486_EXP_14, EC 1.1.1.35, 1.3.3.6, 2.3.1.154, 2.3.1.16, 3.1.2.2, 4.2.1.17, 5.1.99.4, 6.2.1.-
   9-carboxy-alpha-chromanol + ATP + CoA + 2 H2O + NAD+ + O2 → 7-carboxy-alpha-chromanol + AMP + 2 H+ + H2O2 + NADH + PPi + propanoyl-CoA  (mitochondria)
   Genes: SLC27A2

17632. MAR06486_EXP_15, EC 1.1.1.35, 1.3.3.6, 2.3.1.154, 2.3.1.16, 3.1.2.2, 4.2.1.17, 5.1.99.4, 6.2.1.-
   9-carboxy-alpha-chromanol + ATP + CoA + 2 H2O + NAD+ + O2 → 7-carboxy-alpha-chromanol + AMP + 2 H+ + H2O2 + NADH + PPi + propanoyl-CoA  (mitochondria)
   Genes: SLC27A3

17633. MAR06486_EXP_16, EC 1.1.1.35, 1.3.3.6, 2.3.1.154, 2.3.1.16, 3.1.2.2, 4.2.1.17, 5.1.99.4, 6.2.1.-
   9-carboxy-alpha-chromanol + ATP + CoA + 2 H2O + NAD+ + O2 → 7-carboxy-alpha-chromanol + AMP + 2 H+ + H2O2 + NADH + PPi + propanoyl-CoA  (mitochondria)
   Genes: AASDH

17634. MAR06486_EXP_17, EC 1.1.1.35, 1.3.3.6, 2.3.1.154, 2.3.1.16, 3.1.2.2, 4.2.1.17, 5.1.99.4, 6.2.1.-
   9-carboxy-alpha-chromanol + ATP + CoA + 2 H2O + NAD+ + O2 → 7-carboxy-alpha-chromanol + AMP + 2 H+ + H2O2 + NADH + PPi + propanoyl-CoA  (mitochondria)
   Genes: ACOX1

17635. MAR06486_EXP_18, EC 1.1.1.35, 1.3.3.6, 2.3.1.154, 2.3.1.16, 3.1.2.2, 4.2.1.17, 5.1.99.4, 6.2.1.-
   9-carboxy-alpha-chromanol + ATP + CoA + 2 H2O + NAD+ + O2 → 7-carboxy-alpha-chromanol + AMP + 2 H+ + H2O2 + NADH + PPi + propanoyl-CoA  (mitochondria)
   Genes: ACSF2

17636. MAR06486_EXP_19, EC 1.1.1.35, 1.3.3.6, 2.3.1.154, 2.3.1.16, 3.1.2.2, 4.2.1.17, 5.1.99.4, 6.2.1.-
   9-carboxy-alpha-chromanol + ATP + CoA + 2 H2O + NAD+ + O2 → 7-carboxy-alpha-chromanol + AMP + 2 H+ + H2O2 + NADH + PPi + propanoyl-CoA  (mitochondria)
   Genes: SLC27A4

17637. MAR06486_EXP_2, EC 1.1.1.35, 1.3.3.6, 2.3.1.154, 2.3.1.16, 3.1.2.2, 4.2.1.17, 5.1.99.4, 6.2.1.-
   9-carboxy-alpha-chromanol + ATP + CoA + 2 H2O + NAD+ + O2 → 7-carboxy-alpha-chromanol + AMP + 2 H+ + H2O2 + NADH + PPi + propanoyl-CoA  (mitochondria)
   Genes: HSD17B10

17638. MAR06486_EXP_20, EC 1.1.1.35, 1.3.3.6, 2.3.1.154, 2.3.1.16, 3.1.2.2, 4.2.1.17, 5.1.99.4, 6.2.1.-
   9-carboxy-alpha-chromanol + ATP + CoA + 2 H2O + NAD+ + O2 → 7-carboxy-alpha-chromanol + AMP + 2 H+ + H2O2 + NADH + PPi + propanoyl-CoA  (mitochondria)
   Genes: ACAA2

17639. MAR06486_EXP_21, EC 1.1.1.35, 1.3.3.6, 2.3.1.154, 2.3.1.16, 3.1.2.2, 4.2.1.17, 5.1.99.4, 6.2.1.-
   9-carboxy-alpha-chromanol + ATP + CoA + 2 H2O + NAD+ + O2 → 7-carboxy-alpha-chromanol + AMP + 2 H+ + H2O2 + NADH + PPi + propanoyl-CoA  (mitochondria)
   Genes: ACSF3

17640. MAR06486_EXP_22, EC 1.1.1.35, 1.3.3.6, 2.3.1.154, 2.3.1.16, 3.1.2.2, 4.2.1.17, 5.1.99.4, 6.2.1.-
   9-carboxy-alpha-chromanol + ATP + CoA + 2 H2O + NAD+ + O2 → 7-carboxy-alpha-chromanol + AMP + 2 H+ + H2O2 + NADH + PPi + propanoyl-CoA  (mitochondria)
   Genes: ACOT4

17641. MAR06486_EXP_23, EC 1.1.1.35, 1.3.3.6, 2.3.1.154, 2.3.1.16, 3.1.2.2, 4.2.1.17, 5.1.99.4, 6.2.1.-
   9-carboxy-alpha-chromanol + ATP + CoA + 2 H2O + NAD+ + O2 → 7-carboxy-alpha-chromanol + AMP + 2 H+ + H2O2 + NADH + PPi + propanoyl-CoA  (mitochondria)
   Genes: ACOT1

17642. MAR06486_EXP_24, EC 1.1.1.35, 1.3.3.6, 2.3.1.154, 2.3.1.16, 3.1.2.2, 4.2.1.17, 5.1.99.4, 6.2.1.-
   9-carboxy-alpha-chromanol + ATP + CoA + 2 H2O + NAD+ + O2 → 7-carboxy-alpha-chromanol + AMP + 2 H+ + H2O2 + NADH + PPi + propanoyl-CoA  (mitochondria)
   Genes: AMACR

17643. MAR06486_EXP_3, EC 1.1.1.35, 1.3.3.6, 2.3.1.154, 2.3.1.16, 3.1.2.2, 4.2.1.17, 5.1.99.4, 6.2.1.-
   9-carboxy-alpha-chromanol + ATP + CoA + 2 H2O + NAD+ + O2 → 7-carboxy-alpha-chromanol + AMP + 2 H+ + H2O2 + NADH + PPi + propanoyl-CoA  (mitochondria)
   Genes: HADHA

17644. MAR06486_EXP_4, EC 1.1.1.35, 1.3.3.6, 2.3.1.154, 2.3.1.16, 3.1.2.2, 4.2.1.17, 5.1.99.4, 6.2.1.-
   9-carboxy-alpha-chromanol + ATP + CoA + 2 H2O + NAD+ + O2 → 7-carboxy-alpha-chromanol + AMP + 2 H+ + H2O2 + NADH + PPi + propanoyl-CoA  (mitochondria)
   Genes: ACOX3

17645. MAR06486_EXP_5, EC 1.1.1.35, 1.3.3.6, 2.3.1.154, 2.3.1.16, 3.1.2.2, 4.2.1.17, 5.1.99.4, 6.2.1.-
   9-carboxy-alpha-chromanol + ATP + CoA + 2 H2O + NAD+ + O2 → 7-carboxy-alpha-chromanol + AMP + 2 H+ + H2O2 + NADH + PPi + propanoyl-CoA  (mitochondria)
   Genes: ACOT7

17646. MAR06486_EXP_6, EC 1.1.1.35, 1.3.3.6, 2.3.1.154, 2.3.1.16, 3.1.2.2, 4.2.1.17, 5.1.99.4, 6.2.1.-
   9-carboxy-alpha-chromanol + ATP + CoA + 2 H2O + NAD+ + O2 → 7-carboxy-alpha-chromanol + AMP + 2 H+ + H2O2 + NADH + PPi + propanoyl-CoA  (mitochondria)
   Genes: ACOT8

17647. MAR06486_EXP_7, EC 1.1.1.35, 1.3.3.6, 2.3.1.154, 2.3.1.16, 3.1.2.2, 4.2.1.17, 5.1.99.4, 6.2.1.-
   9-carboxy-alpha-chromanol + ATP + CoA + 2 H2O + NAD+ + O2 → 7-carboxy-alpha-chromanol + AMP + 2 H+ + H2O2 + NADH + PPi + propanoyl-CoA  (mitochondria)
   Genes: ACOT2

17648. MAR06486_EXP_8, EC 1.1.1.35, 1.3.3.6, 2.3.1.154, 2.3.1.16, 3.1.2.2, 4.2.1.17, 5.1.99.4, 6.2.1.-
   9-carboxy-alpha-chromanol + ATP + CoA + 2 H2O + NAD+ + O2 → 7-carboxy-alpha-chromanol + AMP + 2 H+ + H2O2 + NADH + PPi + propanoyl-CoA  (mitochondria)
   Genes: ECHS1

17649. MAR06486_EXP_9, EC 1.1.1.35, 1.3.3.6, 2.3.1.154, 2.3.1.16, 3.1.2.2, 4.2.1.17, 5.1.99.4, 6.2.1.-
   9-carboxy-alpha-chromanol + ATP + CoA + 2 H2O + NAD+ + O2 → 7-carboxy-alpha-chromanol + AMP + 2 H+ + H2O2 + NADH + PPi + propanoyl-CoA  (mitochondria)
   Genes: SLC27A1

17650. MAR06484_EXP_10, EC 1.1.1.35, 1.3.3.6, 2.3.1.154, 2.3.1.16, 3.1.2.2, 4.2.1.17, 5.1.99.4, 6.2.1.-
   11-carboxy-alpha-chromanol + ATP + CoA + 2 H2O + NAD+ + O2 → 9-carboxy-alpha-chromanol + acetyl-CoA + AMP + 2 H+ + H2O2 + NADH + PPi  (mitochondria)
   Genes: HSD17B4

17651. MAR06484_EXP_11, EC 1.1.1.35, 1.3.3.6, 2.3.1.154, 2.3.1.16, 3.1.2.2, 4.2.1.17, 5.1.99.4, 6.2.1.-
   11-carboxy-alpha-chromanol + ATP + CoA + 2 H2O + NAD+ + O2 → 9-carboxy-alpha-chromanol + acetyl-CoA + AMP + 2 H+ + H2O2 + NADH + PPi  (mitochondria)
   Genes: BAAT

17652. MAR06484_EXP_12, EC 1.1.1.35, 1.3.3.6, 2.3.1.154, 2.3.1.16, 3.1.2.2, 4.2.1.17, 5.1.99.4, 6.2.1.-
   11-carboxy-alpha-chromanol + ATP + CoA + 2 H2O + NAD+ + O2 → 9-carboxy-alpha-chromanol + acetyl-CoA + AMP + 2 H+ + H2O2 + NADH + PPi  (mitochondria)
   Genes: HADHB

17653. MAR06484_EXP_13, EC 1.1.1.35, 1.3.3.6, 2.3.1.154, 2.3.1.16, 3.1.2.2, 4.2.1.17, 5.1.99.4, 6.2.1.-
   11-carboxy-alpha-chromanol + ATP + CoA + 2 H2O + NAD+ + O2 → 9-carboxy-alpha-chromanol + acetyl-CoA + AMP + 2 H+ + H2O2 + NADH + PPi  (mitochondria)
   Genes: HADH

17654. MAR06484_EXP_14, EC 1.1.1.35, 1.3.3.6, 2.3.1.154, 2.3.1.16, 3.1.2.2, 4.2.1.17, 5.1.99.4, 6.2.1.-
   11-carboxy-alpha-chromanol + ATP + CoA + 2 H2O + NAD+ + O2 → 9-carboxy-alpha-chromanol + acetyl-CoA + AMP + 2 H+ + H2O2 + NADH + PPi  (mitochondria)
   Genes: SLC27A2

17655. MAR06484_EXP_15, EC 1.1.1.35, 1.3.3.6, 2.3.1.154, 2.3.1.16, 3.1.2.2, 4.2.1.17, 5.1.99.4, 6.2.1.-
   11-carboxy-alpha-chromanol + ATP + CoA + 2 H2O + NAD+ + O2 → 9-carboxy-alpha-chromanol + acetyl-CoA + AMP + 2 H+ + H2O2 + NADH + PPi  (mitochondria)
   Genes: SLC27A3

17656. MAR06484_EXP_16, EC 1.1.1.35, 1.3.3.6, 2.3.1.154, 2.3.1.16, 3.1.2.2, 4.2.1.17, 5.1.99.4, 6.2.1.-
   11-carboxy-alpha-chromanol + ATP + CoA + 2 H2O + NAD+ + O2 → 9-carboxy-alpha-chromanol + acetyl-CoA + AMP + 2 H+ + H2O2 + NADH + PPi  (mitochondria)
   Genes: AASDH

17657. MAR06484_EXP_17, EC 1.1.1.35, 1.3.3.6, 2.3.1.154, 2.3.1.16, 3.1.2.2, 4.2.1.17, 5.1.99.4, 6.2.1.-
   11-carboxy-alpha-chromanol + ATP + CoA + 2 H2O + NAD+ + O2 → 9-carboxy-alpha-chromanol + acetyl-CoA + AMP + 2 H+ + H2O2 + NADH + PPi  (mitochondria)
   Genes: ACOX1

17658. MAR06484_EXP_18, EC 1.1.1.35, 1.3.3.6, 2.3.1.154, 2.3.1.16, 3.1.2.2, 4.2.1.17, 5.1.99.4, 6.2.1.-
   11-carboxy-alpha-chromanol + ATP + CoA + 2 H2O + NAD+ + O2 → 9-carboxy-alpha-chromanol + acetyl-CoA + AMP + 2 H+ + H2O2 + NADH + PPi  (mitochondria)
   Genes: ACSF2

17659. MAR06484_EXP_19, EC 1.1.1.35, 1.3.3.6, 2.3.1.154, 2.3.1.16, 3.1.2.2, 4.2.1.17, 5.1.99.4, 6.2.1.-
   11-carboxy-alpha-chromanol + ATP + CoA + 2 H2O + NAD+ + O2 → 9-carboxy-alpha-chromanol + acetyl-CoA + AMP + 2 H+ + H2O2 + NADH + PPi  (mitochondria)
   Genes: SLC27A4

17660. MAR06484_EXP_2, EC 1.1.1.35, 1.3.3.6, 2.3.1.154, 2.3.1.16, 3.1.2.2, 4.2.1.17, 5.1.99.4, 6.2.1.-
   11-carboxy-alpha-chromanol + ATP + CoA + 2 H2O + NAD+ + O2 → 9-carboxy-alpha-chromanol + acetyl-CoA + AMP + 2 H+ + H2O2 + NADH + PPi  (mitochondria)
   Genes: HSD17B10

17661. MAR06484_EXP_20, EC 1.1.1.35, 1.3.3.6, 2.3.1.154, 2.3.1.16, 3.1.2.2, 4.2.1.17, 5.1.99.4, 6.2.1.-
   11-carboxy-alpha-chromanol + ATP + CoA + 2 H2O + NAD+ + O2 → 9-carboxy-alpha-chromanol + acetyl-CoA + AMP + 2 H+ + H2O2 + NADH + PPi  (mitochondria)
   Genes: ACAA2

17662. MAR06484_EXP_21, EC 1.1.1.35, 1.3.3.6, 2.3.1.154, 2.3.1.16, 3.1.2.2, 4.2.1.17, 5.1.99.4, 6.2.1.-
   11-carboxy-alpha-chromanol + ATP + CoA + 2 H2O + NAD+ + O2 → 9-carboxy-alpha-chromanol + acetyl-CoA + AMP + 2 H+ + H2O2 + NADH + PPi  (mitochondria)
   Genes: ACSF3

17663. MAR06484_EXP_22, EC 1.1.1.35, 1.3.3.6, 2.3.1.154, 2.3.1.16, 3.1.2.2, 4.2.1.17, 5.1.99.4, 6.2.1.-
   11-carboxy-alpha-chromanol + ATP + CoA + 2 H2O + NAD+ + O2 → 9-carboxy-alpha-chromanol + acetyl-CoA + AMP + 2 H+ + H2O2 + NADH + PPi  (mitochondria)
   Genes: ACOT4

17664. MAR06484_EXP_23, EC 1.1.1.35, 1.3.3.6, 2.3.1.154, 2.3.1.16, 3.1.2.2, 4.2.1.17, 5.1.99.4, 6.2.1.-
   11-carboxy-alpha-chromanol + ATP + CoA + 2 H2O + NAD+ + O2 → 9-carboxy-alpha-chromanol + acetyl-CoA + AMP + 2 H+ + H2O2 + NADH + PPi  (mitochondria)
   Genes: ACOT1

17665. MAR06484_EXP_24, EC 1.1.1.35, 1.3.3.6, 2.3.1.154, 2.3.1.16, 3.1.2.2, 4.2.1.17, 5.1.99.4, 6.2.1.-
   11-carboxy-alpha-chromanol + ATP + CoA + 2 H2O + NAD+ + O2 → 9-carboxy-alpha-chromanol + acetyl-CoA + AMP + 2 H+ + H2O2 + NADH + PPi  (mitochondria)
   Genes: AMACR

17666. MAR06484_EXP_3, EC 1.1.1.35, 1.3.3.6, 2.3.1.154, 2.3.1.16, 3.1.2.2, 4.2.1.17, 5.1.99.4, 6.2.1.-
   11-carboxy-alpha-chromanol + ATP + CoA + 2 H2O + NAD+ + O2 → 9-carboxy-alpha-chromanol + acetyl-CoA + AMP + 2 H+ + H2O2 + NADH + PPi  (mitochondria)
   Genes: HADHA

17667. MAR06484_EXP_4, EC 1.1.1.35, 1.3.3.6, 2.3.1.154, 2.3.1.16, 3.1.2.2, 4.2.1.17, 5.1.99.4, 6.2.1.-
   11-carboxy-alpha-chromanol + ATP + CoA + 2 H2O + NAD+ + O2 → 9-carboxy-alpha-chromanol + acetyl-CoA + AMP + 2 H+ + H2O2 + NADH + PPi  (mitochondria)
   Genes: ACOX3

17668. MAR06484_EXP_5, EC 1.1.1.35, 1.3.3.6, 2.3.1.154, 2.3.1.16, 3.1.2.2, 4.2.1.17, 5.1.99.4, 6.2.1.-
   11-carboxy-alpha-chromanol + ATP + CoA + 2 H2O + NAD+ + O2 → 9-carboxy-alpha-chromanol + acetyl-CoA + AMP + 2 H+ + H2O2 + NADH + PPi  (mitochondria)
   Genes: ACOT7

17669. MAR06484_EXP_6, EC 1.1.1.35, 1.3.3.6, 2.3.1.154, 2.3.1.16, 3.1.2.2, 4.2.1.17, 5.1.99.4, 6.2.1.-
   11-carboxy-alpha-chromanol + ATP + CoA + 2 H2O + NAD+ + O2 → 9-carboxy-alpha-chromanol + acetyl-CoA + AMP + 2 H+ + H2O2 + NADH + PPi  (mitochondria)
   Genes: ACOT8

17670. MAR06484_EXP_7, EC 1.1.1.35, 1.3.3.6, 2.3.1.154, 2.3.1.16, 3.1.2.2, 4.2.1.17, 5.1.99.4, 6.2.1.-
   11-carboxy-alpha-chromanol + ATP + CoA + 2 H2O + NAD+ + O2 → 9-carboxy-alpha-chromanol + acetyl-CoA + AMP + 2 H+ + H2O2 + NADH + PPi  (mitochondria)
   Genes: ACOT2

17671. MAR06484_EXP_8, EC 1.1.1.35, 1.3.3.6, 2.3.1.154, 2.3.1.16, 3.1.2.2, 4.2.1.17, 5.1.99.4, 6.2.1.-
   11-carboxy-alpha-chromanol + ATP + CoA + 2 H2O + NAD+ + O2 → 9-carboxy-alpha-chromanol + acetyl-CoA + AMP + 2 H+ + H2O2 + NADH + PPi  (mitochondria)
   Genes: ECHS1

17672. MAR06484_EXP_9, EC 1.1.1.35, 1.3.3.6, 2.3.1.154, 2.3.1.16, 3.1.2.2, 4.2.1.17, 5.1.99.4, 6.2.1.-
   11-carboxy-alpha-chromanol + ATP + CoA + 2 H2O + NAD+ + O2 → 9-carboxy-alpha-chromanol + acetyl-CoA + AMP + 2 H+ + H2O2 + NADH + PPi  (mitochondria)
   Genes: SLC27A1

17673. FAD nucleotidohydrolase, EC 3.6.1.9, 3.6.1.18
   FAD + H2O → AMP + FMN + 2 H+  (cytosol)
   Genes: ENPP3

17674. FAD nucleotidohydrolase, EC 3.6.1.9, 3.6.1.18
   FAD + H2O → AMP + FMN + 2 H+  (cytosol)
   Genes: ENPP1

17675. FADH2:NAD+ oxidoreductase, EC 1.5.1.38
   FAD + H+ + NADH → FADH2 + NAD+  (cytosol)

17676. FADH2:NADP+ oxidoreductase, EC 1.5.1.30
   FAD + H+ + NADPH → FADH2 + NADP+  (cytosol)
   Genes: BLVRB

17677. retinol: NADP+ oxidoreductase, EC 1.1.1.300
   NADP+ + retinol → H+ + NADPH + retinal  (endoplasmic reticulum)
   Genes: RDH11

17678. retinal:NAD+ oxidoreductase, EC 1.2.1.36
   H2O + NAD+ + retinal → 2 H+ + NADH + retinoate  (endoplasmic reticulum)
   Genes: ALDH1A2

17679. MAR06658_EXP_1, EC 1.14.14.1
   H+ + NADPH + O2 + retinoate → 18-hydroxy-all-trans-retinoate + H2O + NADP+  (endoplasmic reticulum)
   Genes: CYP3A43

17680. MAR06658_EXP_10, EC 1.14.14.1
   H+ + NADPH + O2 + retinoate → 18-hydroxy-all-trans-retinoate + H2O + NADP+  (endoplasmic reticulum)
   Genes: CYP2C8

17681. MAR06658_EXP_11, EC 1.14.14.1
   H+ + NADPH + O2 + retinoate → 18-hydroxy-all-trans-retinoate + H2O + NADP+  (endoplasmic reticulum)
   Genes: CYP1A1

17682. MAR06658_EXP_12, EC 1.14.14.1
   H+ + NADPH + O2 + retinoate → 18-hydroxy-all-trans-retinoate + H2O + NADP+  (endoplasmic reticulum)
   Genes: CYP1A2

17683. MAR06658_EXP_13, EC 1.14.14.1
   H+ + NADPH + O2 + retinoate → 18-hydroxy-all-trans-retinoate + H2O + NADP+  (endoplasmic reticulum)
   Genes: CYP4B1

17684. MAR06658_EXP_14, EC 1.14.14.1
   H+ + NADPH + O2 + retinoate → 18-hydroxy-all-trans-retinoate + H2O + NADP+  (endoplasmic reticulum)
   Genes: CYP2U1

17685. MAR06658_EXP_15, EC 1.14.14.1
   H+ + NADPH + O2 + retinoate → 18-hydroxy-all-trans-retinoate + H2O + NADP+  (endoplasmic reticulum)
   Genes: CYP3A4

17686. MAR06658_EXP_16, EC 1.14.14.1
   H+ + NADPH + O2 + retinoate → 18-hydroxy-all-trans-retinoate + H2O + NADP+  (endoplasmic reticulum)
   Genes: CYP3A7

17687. MAR06658_EXP_17, EC 1.14.14.1
   H+ + NADPH + O2 + retinoate → 18-hydroxy-all-trans-retinoate + H2O + NADP+  (endoplasmic reticulum)
   Genes: CYP2C19

17688. MAR06658_EXP_18, EC 1.14.14.1
   H+ + NADPH + O2 + retinoate → 18-hydroxy-all-trans-retinoate + H2O + NADP+  (endoplasmic reticulum)
   Genes: CYP2S1

17689. MAR06658_EXP_19, EC 1.14.14.1
   H+ + NADPH + O2 + retinoate → 18-hydroxy-all-trans-retinoate + H2O + NADP+  (endoplasmic reticulum)
   Genes: CYP4F11

17690. MAR06658_EXP_2, EC 1.14.14.1
   H+ + NADPH + O2 + retinoate → 18-hydroxy-all-trans-retinoate + H2O + NADP+  (endoplasmic reticulum)
   Genes: CYP2D6

17691. MAR06658_EXP_20, EC 1.14.14.1
   H+ + NADPH + O2 + retinoate → 18-hydroxy-all-trans-retinoate + H2O + NADP+  (endoplasmic reticulum)
   Genes: CYP4Z1

17692. MAR06658_EXP_21, EC 1.14.14.1
   H+ + NADPH + O2 + retinoate → 18-hydroxy-all-trans-retinoate + H2O + NADP+  (endoplasmic reticulum)
   Genes: CYP4F12

17693. MAR06658_EXP_22, EC 1.14.14.1
   H+ + NADPH + O2 + retinoate → 18-hydroxy-all-trans-retinoate + H2O + NADP+  (endoplasmic reticulum)
   Genes: CYP4X1

17694. MAR06658_EXP_23, EC 1.14.14.1
   H+ + NADPH + O2 + retinoate → 18-hydroxy-all-trans-retinoate + H2O + NADP+  (endoplasmic reticulum)
   Genes: CYP4F8

17695. MAR06658_EXP_24, EC 1.14.14.1
   H+ + NADPH + O2 + retinoate → 18-hydroxy-all-trans-retinoate + H2O + NADP+  (endoplasmic reticulum)
   Genes: CYP2B6

17696. MAR06658_EXP_25, EC 1.14.14.1
   H+ + NADPH + O2 + retinoate → 18-hydroxy-all-trans-retinoate + H2O + NADP+  (endoplasmic reticulum)
   Genes: CYP2F1

17697. MAR06658_EXP_26, EC 1.14.14.1
   H+ + NADPH + O2 + retinoate → 18-hydroxy-all-trans-retinoate + H2O + NADP+  (endoplasmic reticulum)
   Genes: CYP2A13

17698. MAR06658_EXP_27, EC 1.14.14.1
   H+ + NADPH + O2 + retinoate → 18-hydroxy-all-trans-retinoate + H2O + NADP+  (endoplasmic reticulum)
   Genes: CYP2A7

17699. MAR06658_EXP_28, EC 1.14.14.1
   H+ + NADPH + O2 + retinoate → 18-hydroxy-all-trans-retinoate + H2O + NADP+  (endoplasmic reticulum)
   Genes: CYP2A6

17700. MAR06658_EXP_3, EC 1.14.14.1
   H+ + NADPH + O2 + retinoate → 18-hydroxy-all-trans-retinoate + H2O + NADP+  (endoplasmic reticulum)
   Genes: CYP3A5

17701. MAR06658_EXP_4, EC 1.14.14.1
   H+ + NADPH + O2 + retinoate → 18-hydroxy-all-trans-retinoate + H2O + NADP+  (endoplasmic reticulum)
   Genes: CYP2C18

17702. MAR06658_EXP_5, EC 1.14.14.1
   H+ + NADPH + O2 + retinoate → 18-hydroxy-all-trans-retinoate + H2O + NADP+  (endoplasmic reticulum)
   Genes: CYP2E1

17703. MAR06658_EXP_6, EC 1.14.14.1
   H+ + NADPH + O2 + retinoate → 18-hydroxy-all-trans-retinoate + H2O + NADP+  (endoplasmic reticulum)
   Genes: CYP2J2

17704. MAR06658_EXP_7, EC 1.14.14.1
   H+ + NADPH + O2 + retinoate → 18-hydroxy-all-trans-retinoate + H2O + NADP+  (endoplasmic reticulum)
   Genes: CYP19A1

17705. MAR06658_EXP_8, EC 1.14.14.1
   H+ + NADPH + O2 + retinoate → 18-hydroxy-all-trans-retinoate + H2O + NADP+  (endoplasmic reticulum)
   Genes: CYP1B1

17706. MAR06658_EXP_9, EC 1.14.14.1
   H+ + NADPH + O2 + retinoate → 18-hydroxy-all-trans-retinoate + H2O + NADP+  (endoplasmic reticulum)
   Genes: CYP2C9

17707. (reversible)
   retinoate → 9-cis-retinoate  (endoplasmic reticulum)

17708. (reversible), EC 1.2.1.36
   9-cis-retinoate + 2 H+ + NADH → 9-cis-retinal + H2O + NAD+  (endoplasmic reticulum)
   Genes: ALDH1A2

17709. MAR06652_EXP_1, EC 1.2.1.36
   9-cis-retinal + H2O + NAD+ → 9-cis-retinoate + 2 H+ + NADH  (endoplasmic reticulum)
   Genes: ALDH1A2

17710. (reversible), EC 1.2.1.36
   9-cis-retinoate + 2 H+ + NADH → 9-cis-retinal + H2O + NAD+  (endoplasmic reticulum)
   Genes: ALDH1A1

17711. MAR06652_EXP_2, EC 1.2.1.36
   9-cis-retinal + H2O + NAD+ → 9-cis-retinoate + 2 H+ + NADH  (endoplasmic reticulum)
   Genes: ALDH1A1

17712. MAR06660
   9-cis-retinoate → retinoate  (endoplasmic reticulum)

17713. (reversible)
   retinoate → 13-cis-retinoate  (endoplasmic reticulum)

17714. MAR06662
   13-cis-retinoate → retinoate  (endoplasmic reticulum)

17715. (reversible), EC 1.2.1.36
   2 H+ + NADH + retinoate → 13-cis-retinal + H2O + NAD+  (endoplasmic reticulum)
   Genes: ALDH1A2

17716. MAR06673
   13-cis-retinal → retinal  (endoplasmic reticulum)

17717. retinal:NAD+ oxidoreductase, EC 1.2.1.36
   H2O + NAD+ + retinal → 2 H+ + NADH + retinoate  (endoplasmic reticulum)
   Genes: ALDH1A1

17718. (reversible), EC 1.2.1.36
   2 H+ + NADH + retinoate → 13-cis-retinal + H2O + NAD+  (endoplasmic reticulum)
   Genes: ALDH1A1

17719. MAR06674_EXP_1, EC 1.2.1.36
   13-cis-retinal + H2O + NAD+ → 2 H+ + NADH + retinoate  (endoplasmic reticulum)
   Genes: ALDH1A2

17720. MAR06701, EC 1.14.-.-
   H+ + NADPH + O2 + retinoate → 4-hydroxy-all-trans-retinoate + H2O + NADP+  (endoplasmic reticulum)
   Genes: CYP26A1

17721. MAR06703, EC 1.14.-.-
   4-hydroxy-all-trans-retinoate + H+ + NADPH + O2 → 4-oxo-all-trans-retinoate + 2 H2O + NADP+  (endoplasmic reticulum)
   Genes: CYP26B1

17722. MAR06705_EXP_1, EC 2.4.1.17
   4-hydroxy-all-trans-retinoate + UDP-glucuronate → H+ + rac-4-hydroxy-4-O-(beta-D-glucuronide)-all-trans-retinoate + UDP  (endoplasmic reticulum)
   Genes: UGT2B10

17723. MAR06705_EXP_10, EC 2.4.1.17
   4-hydroxy-all-trans-retinoate + UDP-glucuronate → H+ + rac-4-hydroxy-4-O-(beta-D-glucuronide)-all-trans-retinoate + UDP  (endoplasmic reticulum)
   Genes: UGT2B15

17724. MAR06705_EXP_11, EC 2.4.1.17
   4-hydroxy-all-trans-retinoate + UDP-glucuronate → H+ + rac-4-hydroxy-4-O-(beta-D-glucuronide)-all-trans-retinoate + UDP  (endoplasmic reticulum)
   Genes: UGT2B17

17725. MAR06705_EXP_12, EC 2.4.1.17
   4-hydroxy-all-trans-retinoate + UDP-glucuronate → H+ + rac-4-hydroxy-4-O-(beta-D-glucuronide)-all-trans-retinoate + UDP  (endoplasmic reticulum)
   Genes: UGT2B11

17726. MAR06705_EXP_13, EC 2.4.1.17
   4-hydroxy-all-trans-retinoate + UDP-glucuronate → H+ + rac-4-hydroxy-4-O-(beta-D-glucuronide)-all-trans-retinoate + UDP  (endoplasmic reticulum)
   Genes: UGT1A5

17727. MAR06705_EXP_14, EC 2.4.1.17
   4-hydroxy-all-trans-retinoate + UDP-glucuronate → H+ + rac-4-hydroxy-4-O-(beta-D-glucuronide)-all-trans-retinoate + UDP  (endoplasmic reticulum)
   Genes: UGT1A9

17728. MAR06705_EXP_15, EC 2.4.1.17
   4-hydroxy-all-trans-retinoate + UDP-glucuronate → H+ + rac-4-hydroxy-4-O-(beta-D-glucuronide)-all-trans-retinoate + UDP  (endoplasmic reticulum)
   Genes: UGT1A1

17729. MAR06705_EXP_16, EC 2.4.1.17
   4-hydroxy-all-trans-retinoate + UDP-glucuronate → H+ + rac-4-hydroxy-4-O-(beta-D-glucuronide)-all-trans-retinoate + UDP  (endoplasmic reticulum)
   Genes: UGT1A8

17730. MAR06705_EXP_17, EC 2.4.1.17
   4-hydroxy-all-trans-retinoate + UDP-glucuronate → H+ + rac-4-hydroxy-4-O-(beta-D-glucuronide)-all-trans-retinoate + UDP  (endoplasmic reticulum)
   Genes: UGT1A10

17731. MAR06705_EXP_18, EC 2.4.1.17
   4-hydroxy-all-trans-retinoate + UDP-glucuronate → H+ + rac-4-hydroxy-4-O-(beta-D-glucuronide)-all-trans-retinoate + UDP  (endoplasmic reticulum)
   Genes: UGT1A3

17732. MAR06705_EXP_19, EC 2.4.1.17
   4-hydroxy-all-trans-retinoate + UDP-glucuronate → H+ + rac-4-hydroxy-4-O-(beta-D-glucuronide)-all-trans-retinoate + UDP  (endoplasmic reticulum)
   Genes: UGT1A7

17733. MAR06705_EXP_2, EC 2.4.1.17
   4-hydroxy-all-trans-retinoate + UDP-glucuronate → H+ + rac-4-hydroxy-4-O-(beta-D-glucuronide)-all-trans-retinoate + UDP  (endoplasmic reticulum)
   Genes: UGT2A3

17734. MAR06705_EXP_20, EC 2.4.1.17
   4-hydroxy-all-trans-retinoate + UDP-glucuronate → H+ + rac-4-hydroxy-4-O-(beta-D-glucuronide)-all-trans-retinoate + UDP  (endoplasmic reticulum)
   Genes: UGT1A4

17735. MAR06705_EXP_3, EC 2.4.1.17
   4-hydroxy-all-trans-retinoate + UDP-glucuronate → H+ + rac-4-hydroxy-4-O-(beta-D-glucuronide)-all-trans-retinoate + UDP  (endoplasmic reticulum)
   Genes: UGT2B28

17736. MAR06705_EXP_4, EC 2.4.1.17
   4-hydroxy-all-trans-retinoate + UDP-glucuronate → H+ + rac-4-hydroxy-4-O-(beta-D-glucuronide)-all-trans-retinoate + UDP  (endoplasmic reticulum)
   Genes: UGT3A1

17737. MAR06705_EXP_5, EC 2.4.1.17
   4-hydroxy-all-trans-retinoate + UDP-glucuronate → H+ + rac-4-hydroxy-4-O-(beta-D-glucuronide)-all-trans-retinoate + UDP  (endoplasmic reticulum)
   Genes: UGT2B4

17738. MAR06705_EXP_6, EC 2.4.1.17
   4-hydroxy-all-trans-retinoate + UDP-glucuronate → H+ + rac-4-hydroxy-4-O-(beta-D-glucuronide)-all-trans-retinoate + UDP  (endoplasmic reticulum)
   Genes: UGT1A6

17739. MAR06705_EXP_7, EC 2.4.1.17
   4-hydroxy-all-trans-retinoate + UDP-glucuronate → H+ + rac-4-hydroxy-4-O-(beta-D-glucuronide)-all-trans-retinoate + UDP  (endoplasmic reticulum)
   Genes: UGT3A2

17740. MAR06705_EXP_8, EC 2.4.1.17
   4-hydroxy-all-trans-retinoate + UDP-glucuronate → H+ + rac-4-hydroxy-4-O-(beta-D-glucuronide)-all-trans-retinoate + UDP  (endoplasmic reticulum)
   Genes: UGT2B7

17741. MAR06705_EXP_9, EC 2.4.1.17
   4-hydroxy-all-trans-retinoate + UDP-glucuronate → H+ + rac-4-hydroxy-4-O-(beta-D-glucuronide)-all-trans-retinoate + UDP  (endoplasmic reticulum)
   Genes: UGT2A1

17742. MAR08713_EXP_1, EC 2.4.1.17
   retinoate + UDP-glucuronate → retinoyl-glucuronide + UDP  (endoplasmic reticulum)
   Genes: UGT1A1

17743. MAR08713_EXP_2, EC 2.4.1.17
   retinoate + UDP-glucuronate → retinoyl-glucuronide + UDP  (endoplasmic reticulum)
   Genes: UGT1A8

17744. MAR08713_EXP_3, EC 2.4.1.17
   retinoate + UDP-glucuronate → retinoyl-glucuronide + UDP  (endoplasmic reticulum)
   Genes: UGT1A10

17745. MAR06674_EXP_2, EC 1.2.1.36
   13-cis-retinal + H2O + NAD+ → 2 H+ + NADH + retinoate  (endoplasmic reticulum)
   Genes: ALDH1A1

17746. MAR06676_EXP_1, EC 1.2.1.36
   13-cis-retinal + H2O + NAD+ → 13-cis-retinoate + 2 H+ + NADH  (endoplasmic reticulum)
   Genes: ALDH1A2

17747. (reversible), EC 1.2.1.36
   13-cis-retinoate + 2 H+ + NADH → 13-cis-retinal + H2O + NAD+  (endoplasmic reticulum)
   Genes: ALDH1A2

17748. MAR06676_EXP_2, EC 1.2.1.36
   13-cis-retinal + H2O + NAD+ → 13-cis-retinoate + 2 H+ + NADH  (endoplasmic reticulum)
   Genes: ALDH1A1

17749. (reversible), EC 1.2.1.36
   13-cis-retinoate + 2 H+ + NADH → 13-cis-retinal + H2O + NAD+  (endoplasmic reticulum)
   Genes: ALDH1A1

17750. MAR06678, EC 1.14.-.-
   13-cis-retinal + H+ + NADPH + O2 → 4-OH-13-cis-retinal + H2O + NADP+  (endoplasmic reticulum)
   Genes: CYP26A1

17751. MAR06680_EXP_1, EC 2.4.1.17
   13-cis-retinoate + UDP-glucuronate → 13-cis-retinoyl-beta-D-glucuronide + UDP  (endoplasmic reticulum)
   Genes: UGT2B10

17752. MAR06680_EXP_10, EC 2.4.1.17
   13-cis-retinoate + UDP-glucuronate → 13-cis-retinoyl-beta-D-glucuronide + UDP  (endoplasmic reticulum)
   Genes: UGT2B15

17753. MAR06680_EXP_11, EC 2.4.1.17
   13-cis-retinoate + UDP-glucuronate → 13-cis-retinoyl-beta-D-glucuronide + UDP  (endoplasmic reticulum)
   Genes: UGT2B17

17754. MAR06680_EXP_12, EC 2.4.1.17
   13-cis-retinoate + UDP-glucuronate → 13-cis-retinoyl-beta-D-glucuronide + UDP  (endoplasmic reticulum)
   Genes: UGT2B11

17755. MAR06680_EXP_13, EC 2.4.1.17
   13-cis-retinoate + UDP-glucuronate → 13-cis-retinoyl-beta-D-glucuronide + UDP  (endoplasmic reticulum)
   Genes: UGT1A5

17756. MAR06680_EXP_14, EC 2.4.1.17
   13-cis-retinoate + UDP-glucuronate → 13-cis-retinoyl-beta-D-glucuronide + UDP  (endoplasmic reticulum)
   Genes: UGT1A9

17757. MAR06680_EXP_15, EC 2.4.1.17
   13-cis-retinoate + UDP-glucuronate → 13-cis-retinoyl-beta-D-glucuronide + UDP  (endoplasmic reticulum)
   Genes: UGT1A1

17758. MAR06680_EXP_16, EC 2.4.1.17
   13-cis-retinoate + UDP-glucuronate → 13-cis-retinoyl-beta-D-glucuronide + UDP  (endoplasmic reticulum)
   Genes: UGT1A8

17759. MAR06680_EXP_17, EC 2.4.1.17
   13-cis-retinoate + UDP-glucuronate → 13-cis-retinoyl-beta-D-glucuronide + UDP  (endoplasmic reticulum)
   Genes: UGT1A10

17760. MAR06680_EXP_18, EC 2.4.1.17
   13-cis-retinoate + UDP-glucuronate → 13-cis-retinoyl-beta-D-glucuronide + UDP  (endoplasmic reticulum)
   Genes: UGT1A3

17761. MAR06680_EXP_19, EC 2.4.1.17
   13-cis-retinoate + UDP-glucuronate → 13-cis-retinoyl-beta-D-glucuronide + UDP  (endoplasmic reticulum)
   Genes: UGT1A7

17762. MAR06680_EXP_2, EC 2.4.1.17
   13-cis-retinoate + UDP-glucuronate → 13-cis-retinoyl-beta-D-glucuronide + UDP  (endoplasmic reticulum)
   Genes: UGT2A3

17763. MAR06680_EXP_20, EC 2.4.1.17
   13-cis-retinoate + UDP-glucuronate → 13-cis-retinoyl-beta-D-glucuronide + UDP  (endoplasmic reticulum)
   Genes: UGT1A4

17764. MAR06680_EXP_3, EC 2.4.1.17
   13-cis-retinoate + UDP-glucuronate → 13-cis-retinoyl-beta-D-glucuronide + UDP  (endoplasmic reticulum)
   Genes: UGT2B28

17765. MAR06680_EXP_4, EC 2.4.1.17
   13-cis-retinoate + UDP-glucuronate → 13-cis-retinoyl-beta-D-glucuronide + UDP  (endoplasmic reticulum)
   Genes: UGT3A1

17766. MAR06680_EXP_5, EC 2.4.1.17
   13-cis-retinoate + UDP-glucuronate → 13-cis-retinoyl-beta-D-glucuronide + UDP  (endoplasmic reticulum)
   Genes: UGT2B4

17767. MAR06680_EXP_6, EC 2.4.1.17
   13-cis-retinoate + UDP-glucuronate → 13-cis-retinoyl-beta-D-glucuronide + UDP  (endoplasmic reticulum)
   Genes: UGT1A6

17768. MAR06680_EXP_7, EC 2.4.1.17
   13-cis-retinoate + UDP-glucuronate → 13-cis-retinoyl-beta-D-glucuronide + UDP  (endoplasmic reticulum)
   Genes: UGT3A2

17769. MAR06680_EXP_8, EC 2.4.1.17
   13-cis-retinoate + UDP-glucuronate → 13-cis-retinoyl-beta-D-glucuronide + UDP  (endoplasmic reticulum)
   Genes: UGT2B7

17770. MAR06680_EXP_9, EC 2.4.1.17
   13-cis-retinoate + UDP-glucuronate → 13-cis-retinoyl-beta-D-glucuronide + UDP  (endoplasmic reticulum)
   Genes: UGT2A1

17771. MAR06682, EC 1.14.-.-
   13-cis-retinoate + H+ + NADPH + O2 → 4-oxo-13-cis-retinoate + H2O + NADP+  (endoplasmic reticulum)
   Genes: CYP26B1

17772. MAR06684, EC 1.14.-.-
   13-cis-retinoate + H+ + NADPH + O2 → 5,6-epoxy-13-cis-retinoate + H2O + NADP+  (endoplasmic reticulum)
   Genes: CYP26B1

17773. MAR06686_EXP_1, EC 2.4.1.17
   5,6-epoxy-13-cis-retinoate + UDP-glucuronate → rac-5,6-epoxy-retinoyl-beta-D-glucuronide + UDP  (endoplasmic reticulum)
   Genes: UGT2B10

17774. MAR06686_EXP_10, EC 2.4.1.17
   5,6-epoxy-13-cis-retinoate + UDP-glucuronate → rac-5,6-epoxy-retinoyl-beta-D-glucuronide + UDP  (endoplasmic reticulum)
   Genes: UGT2B15

17775. MAR06686_EXP_11, EC 2.4.1.17
   5,6-epoxy-13-cis-retinoate + UDP-glucuronate → rac-5,6-epoxy-retinoyl-beta-D-glucuronide + UDP  (endoplasmic reticulum)
   Genes: UGT2B17

17776. MAR06686_EXP_12, EC 2.4.1.17
   5,6-epoxy-13-cis-retinoate + UDP-glucuronate → rac-5,6-epoxy-retinoyl-beta-D-glucuronide + UDP  (endoplasmic reticulum)
   Genes: UGT2B11

17777. MAR06686_EXP_13, EC 2.4.1.17
   5,6-epoxy-13-cis-retinoate + UDP-glucuronate → rac-5,6-epoxy-retinoyl-beta-D-glucuronide + UDP  (endoplasmic reticulum)
   Genes: UGT1A5

17778. MAR06686_EXP_14, EC 2.4.1.17
   5,6-epoxy-13-cis-retinoate + UDP-glucuronate → rac-5,6-epoxy-retinoyl-beta-D-glucuronide + UDP  (endoplasmic reticulum)
   Genes: UGT1A9

17779. MAR06686_EXP_15, EC 2.4.1.17
   5,6-epoxy-13-cis-retinoate + UDP-glucuronate → rac-5,6-epoxy-retinoyl-beta-D-glucuronide + UDP  (endoplasmic reticulum)
   Genes: UGT1A1

17780. MAR06686_EXP_16, EC 2.4.1.17
   5,6-epoxy-13-cis-retinoate + UDP-glucuronate → rac-5,6-epoxy-retinoyl-beta-D-glucuronide + UDP  (endoplasmic reticulum)
   Genes: UGT1A8

17781. MAR06686_EXP_17, EC 2.4.1.17
   5,6-epoxy-13-cis-retinoate + UDP-glucuronate → rac-5,6-epoxy-retinoyl-beta-D-glucuronide + UDP  (endoplasmic reticulum)
   Genes: UGT1A10

17782. MAR06686_EXP_18, EC 2.4.1.17
   5,6-epoxy-13-cis-retinoate + UDP-glucuronate → rac-5,6-epoxy-retinoyl-beta-D-glucuronide + UDP  (endoplasmic reticulum)
   Genes: UGT1A3

17783. MAR06686_EXP_19, EC 2.4.1.17
   5,6-epoxy-13-cis-retinoate + UDP-glucuronate → rac-5,6-epoxy-retinoyl-beta-D-glucuronide + UDP  (endoplasmic reticulum)
   Genes: UGT1A7

17784. MAR06686_EXP_2, EC 2.4.1.17
   5,6-epoxy-13-cis-retinoate + UDP-glucuronate → rac-5,6-epoxy-retinoyl-beta-D-glucuronide + UDP  (endoplasmic reticulum)
   Genes: UGT2A3

17785. MAR06686_EXP_20, EC 2.4.1.17
   5,6-epoxy-13-cis-retinoate + UDP-glucuronate → rac-5,6-epoxy-retinoyl-beta-D-glucuronide + UDP  (endoplasmic reticulum)
   Genes: UGT1A4

17786. MAR06686_EXP_3, EC 2.4.1.17
   5,6-epoxy-13-cis-retinoate + UDP-glucuronate → rac-5,6-epoxy-retinoyl-beta-D-glucuronide + UDP  (endoplasmic reticulum)
   Genes: UGT2B28

17787. MAR06686_EXP_4, EC 2.4.1.17
   5,6-epoxy-13-cis-retinoate + UDP-glucuronate → rac-5,6-epoxy-retinoyl-beta-D-glucuronide + UDP  (endoplasmic reticulum)
   Genes: UGT3A1

17788. MAR06686_EXP_5, EC 2.4.1.17
   5,6-epoxy-13-cis-retinoate + UDP-glucuronate → rac-5,6-epoxy-retinoyl-beta-D-glucuronide + UDP  (endoplasmic reticulum)
   Genes: UGT2B4

17789. MAR06686_EXP_6, EC 2.4.1.17
   5,6-epoxy-13-cis-retinoate + UDP-glucuronate → rac-5,6-epoxy-retinoyl-beta-D-glucuronide + UDP  (endoplasmic reticulum)
   Genes: UGT1A6

17790. MAR06686_EXP_7, EC 2.4.1.17
   5,6-epoxy-13-cis-retinoate + UDP-glucuronate → rac-5,6-epoxy-retinoyl-beta-D-glucuronide + UDP  (endoplasmic reticulum)
   Genes: UGT3A2

17791. MAR06686_EXP_8, EC 2.4.1.17
   5,6-epoxy-13-cis-retinoate + UDP-glucuronate → rac-5,6-epoxy-retinoyl-beta-D-glucuronide + UDP  (endoplasmic reticulum)
   Genes: UGT2B7

17792. MAR06686_EXP_9, EC 2.4.1.17
   5,6-epoxy-13-cis-retinoate + UDP-glucuronate → rac-5,6-epoxy-retinoyl-beta-D-glucuronide + UDP  (endoplasmic reticulum)
   Genes: UGT2A1

17793. MAR08717_EXP_1, EC 2.4.1.17
   13-cis-retinoate + UDP-glucuronate → 13-cis-retinoyl-glucuronide + UDP  (endoplasmic reticulum)
   Genes: UGT1A1

17794. MAR08717_EXP_2, EC 2.4.1.17
   13-cis-retinoate + UDP-glucuronate → 13-cis-retinoyl-glucuronide + UDP  (endoplasmic reticulum)
   Genes: UGT1A8

17795. MAR08717_EXP_3, EC 2.4.1.17
   13-cis-retinoate + UDP-glucuronate → 13-cis-retinoyl-glucuronide + UDP  (endoplasmic reticulum)
   Genes: UGT1A10

17796. MAR06649, EC 1.14.14.1
   H+ + NADPH + O2 + retinal → 4-OH-retinal + H2O + NADP+  (endoplasmic reticulum)
   Genes: CYP1A2

17797. MAR06650_EXP_1
   retinal → 9-cis-retinal  (endoplasmic reticulum)
   Genes: RBP2

17798. MAR06654, EC 1.14.14.1
   9-cis-retinal + H+ + NADPH + O2 → 4-OH-9-cis-retinal + H2O + NADP+  (endoplasmic reticulum)
   Genes: CYP1A2

17799. MAR06656, EC 1.14.14.1
   4-OH-9-cis-retinal + H+ + NADPH + O2 → 4-oxo-9-cis-retinal + 2 H2O + NADP+  (endoplasmic reticulum)
   Genes: CYP1A2

17800. MAR06650_EXP_2
   retinal → 9-cis-retinal  (endoplasmic reticulum)
   Genes: RBP1

17801. (reversible)
   retinal → 13-cis-retinal  (endoplasmic reticulum)

17802. MAR06665, EC 1.14.-.-
   9-cis-retinoate + NADPH + O2 → 4-oxo-9-cis-retinoate + H+ + H2O + NADP+  (endoplasmic reticulum)
   Genes: CYP26B1

17803. MAR06669_EXP_1, EC 2.4.1.17
   4-oxo-9-cis-retinoate + UDP-glucuronate → 4-oxo-9-cis-retinoyl-beta-glucuronide + UDP  (endoplasmic reticulum)
   Genes: UGT2B10

17804. MAR06669_EXP_10, EC 2.4.1.17
   4-oxo-9-cis-retinoate + UDP-glucuronate → 4-oxo-9-cis-retinoyl-beta-glucuronide + UDP  (endoplasmic reticulum)
   Genes: UGT2B15

17805. MAR06669_EXP_11, EC 2.4.1.17
   4-oxo-9-cis-retinoate + UDP-glucuronate → 4-oxo-9-cis-retinoyl-beta-glucuronide + UDP  (endoplasmic reticulum)
   Genes: UGT2B17

17806. MAR06669_EXP_12, EC 2.4.1.17
   4-oxo-9-cis-retinoate + UDP-glucuronate → 4-oxo-9-cis-retinoyl-beta-glucuronide + UDP  (endoplasmic reticulum)
   Genes: UGT2B11

17807. MAR06669_EXP_13, EC 2.4.1.17
   4-oxo-9-cis-retinoate + UDP-glucuronate → 4-oxo-9-cis-retinoyl-beta-glucuronide + UDP  (endoplasmic reticulum)
   Genes: UGT1A5

17808. MAR06669_EXP_14, EC 2.4.1.17
   4-oxo-9-cis-retinoate + UDP-glucuronate → 4-oxo-9-cis-retinoyl-beta-glucuronide + UDP  (endoplasmic reticulum)
   Genes: UGT1A9

17809. MAR06669_EXP_15, EC 2.4.1.17
   4-oxo-9-cis-retinoate + UDP-glucuronate → 4-oxo-9-cis-retinoyl-beta-glucuronide + UDP  (endoplasmic reticulum)
   Genes: UGT1A1

17810. MAR06669_EXP_16, EC 2.4.1.17
   4-oxo-9-cis-retinoate + UDP-glucuronate → 4-oxo-9-cis-retinoyl-beta-glucuronide + UDP  (endoplasmic reticulum)
   Genes: UGT1A8

17811. MAR06669_EXP_17, EC 2.4.1.17
   4-oxo-9-cis-retinoate + UDP-glucuronate → 4-oxo-9-cis-retinoyl-beta-glucuronide + UDP  (endoplasmic reticulum)
   Genes: UGT1A10

17812. MAR06669_EXP_18, EC 2.4.1.17
   4-oxo-9-cis-retinoate + UDP-glucuronate → 4-oxo-9-cis-retinoyl-beta-glucuronide + UDP  (endoplasmic reticulum)
   Genes: UGT1A3

17813. MAR06669_EXP_19, EC 2.4.1.17
   4-oxo-9-cis-retinoate + UDP-glucuronate → 4-oxo-9-cis-retinoyl-beta-glucuronide + UDP  (endoplasmic reticulum)
   Genes: UGT1A7

17814. MAR06669_EXP_2, EC 2.4.1.17
   4-oxo-9-cis-retinoate + UDP-glucuronate → 4-oxo-9-cis-retinoyl-beta-glucuronide + UDP  (endoplasmic reticulum)
   Genes: UGT2A3

17815. MAR06669_EXP_20, EC 2.4.1.17
   4-oxo-9-cis-retinoate + UDP-glucuronate → 4-oxo-9-cis-retinoyl-beta-glucuronide + UDP  (endoplasmic reticulum)
   Genes: UGT1A4

17816. MAR06669_EXP_3, EC 2.4.1.17
   4-oxo-9-cis-retinoate + UDP-glucuronate → 4-oxo-9-cis-retinoyl-beta-glucuronide + UDP  (endoplasmic reticulum)
   Genes: UGT2B28

17817. MAR06669_EXP_4, EC 2.4.1.17
   4-oxo-9-cis-retinoate + UDP-glucuronate → 4-oxo-9-cis-retinoyl-beta-glucuronide + UDP  (endoplasmic reticulum)
   Genes: UGT3A1

17818. MAR06669_EXP_5, EC 2.4.1.17
   4-oxo-9-cis-retinoate + UDP-glucuronate → 4-oxo-9-cis-retinoyl-beta-glucuronide + UDP  (endoplasmic reticulum)
   Genes: UGT2B4

17819. MAR06669_EXP_6, EC 2.4.1.17
   4-oxo-9-cis-retinoate + UDP-glucuronate → 4-oxo-9-cis-retinoyl-beta-glucuronide + UDP  (endoplasmic reticulum)
   Genes: UGT1A6

17820. MAR06669_EXP_7, EC 2.4.1.17
   4-oxo-9-cis-retinoate + UDP-glucuronate → 4-oxo-9-cis-retinoyl-beta-glucuronide + UDP  (endoplasmic reticulum)
   Genes: UGT3A2

17821. MAR06669_EXP_8, EC 2.4.1.17
   4-oxo-9-cis-retinoate + UDP-glucuronate → 4-oxo-9-cis-retinoyl-beta-glucuronide + UDP  (endoplasmic reticulum)
   Genes: UGT2B7

17822. MAR06669_EXP_9, EC 2.4.1.17
   4-oxo-9-cis-retinoate + UDP-glucuronate → 4-oxo-9-cis-retinoyl-beta-glucuronide + UDP  (endoplasmic reticulum)
   Genes: UGT2A1

17823. MAR06667_EXP_1, EC 2.4.1.17
   9-cis-retinoate + UDP-glucuronate → 9-cis-retinoyl-beta-D-glucuronide + UDP  (endoplasmic reticulum)
   Genes: UGT2B10

17824. MAR06667_EXP_10, EC 2.4.1.17
   9-cis-retinoate + UDP-glucuronate → 9-cis-retinoyl-beta-D-glucuronide + UDP  (endoplasmic reticulum)
   Genes: UGT2B15

17825. MAR06667_EXP_11, EC 2.4.1.17
   9-cis-retinoate + UDP-glucuronate → 9-cis-retinoyl-beta-D-glucuronide + UDP  (endoplasmic reticulum)
   Genes: UGT2B17

17826. MAR06667_EXP_12, EC 2.4.1.17
   9-cis-retinoate + UDP-glucuronate → 9-cis-retinoyl-beta-D-glucuronide + UDP  (endoplasmic reticulum)
   Genes: UGT2B11

17827. MAR06667_EXP_13, EC 2.4.1.17
   9-cis-retinoate + UDP-glucuronate → 9-cis-retinoyl-beta-D-glucuronide + UDP  (endoplasmic reticulum)
   Genes: UGT1A5

17828. MAR06667_EXP_14, EC 2.4.1.17
   9-cis-retinoate + UDP-glucuronate → 9-cis-retinoyl-beta-D-glucuronide + UDP  (endoplasmic reticulum)
   Genes: UGT1A9

17829. MAR06667_EXP_15, EC 2.4.1.17
   9-cis-retinoate + UDP-glucuronate → 9-cis-retinoyl-beta-D-glucuronide + UDP  (endoplasmic reticulum)
   Genes: UGT1A1

17830. MAR06667_EXP_16, EC 2.4.1.17
   9-cis-retinoate + UDP-glucuronate → 9-cis-retinoyl-beta-D-glucuronide + UDP  (endoplasmic reticulum)
   Genes: UGT1A8

17831. MAR06667_EXP_17, EC 2.4.1.17
   9-cis-retinoate + UDP-glucuronate → 9-cis-retinoyl-beta-D-glucuronide + UDP  (endoplasmic reticulum)
   Genes: UGT1A10

17832. MAR06667_EXP_18, EC 2.4.1.17
   9-cis-retinoate + UDP-glucuronate → 9-cis-retinoyl-beta-D-glucuronide + UDP  (endoplasmic reticulum)
   Genes: UGT1A3

17833. MAR06667_EXP_19, EC 2.4.1.17
   9-cis-retinoate + UDP-glucuronate → 9-cis-retinoyl-beta-D-glucuronide + UDP  (endoplasmic reticulum)
   Genes: UGT1A7

17834. MAR06667_EXP_2, EC 2.4.1.17
   9-cis-retinoate + UDP-glucuronate → 9-cis-retinoyl-beta-D-glucuronide + UDP  (endoplasmic reticulum)
   Genes: UGT2A3

17835. MAR06667_EXP_20, EC 2.4.1.17
   9-cis-retinoate + UDP-glucuronate → 9-cis-retinoyl-beta-D-glucuronide + UDP  (endoplasmic reticulum)
   Genes: UGT1A4